Organism: Homo sapiens

## Associated metabolites
PA(20:4(5E,8Z,12Z,14Z)-OH(11R)/i-22:0); PA(20:4(5E,8Z,12Z,14Z)-OH(11R)/i-24:0); PA(20:4(5E,8Z,12Z,14Z)-OH(11R)/P-16:0); PA(20:4(5Z,7E,11Z,14Z)-OH(9)/10:0); PA(20:4(5Z,7E,11Z,14Z)-OH(9)/12:0); PA(20:4(5Z,7E,11Z,14Z)-OH(9)/13:0); PA(20:4(5Z,7E,11Z,14Z)-OH(9)/14:0); PA(20:4(5Z,7E,11Z,14Z)-OH(9)/14:1(9Z)); PA(20:4(5Z,7E,11Z,14Z)-OH(9)/15:0); PA(20:4(5Z,7E,11Z,14Z)-OH(9)/16:0); PA(20:4(5Z,7E,11Z,14Z)-OH(9)/16:1(9Z)); PA(20:4(5Z,7E,11Z,14Z)-OH(9)/17:0); PA(20:4(5Z,7E,11Z,14Z)-OH(9)/18:0); PA(20:4(5Z,7E,11Z,14Z)-OH(9)/18:1(11Z)); PA(20:4(5Z,7E,11Z,14Z)-OH(9)/18:1(9Z)); PA(20:4(5Z,7E,11Z,14Z)-OH(9)/18:2(9Z,11Z)); PA(20:4(5Z,7E,11Z,14Z)-OH(9)/18:2(9Z,12Z)); PA(20:4(5Z,7E,11Z,14Z)-OH(9)/18:3(6Z,9Z,12Z)); PA(20:4(5Z,7E,11Z,14Z)-OH(9)/18:3(9Z,12Z,15Z)); PA(20:4(5Z,7E,11Z,14Z)-OH(9)/18:4(6Z,9Z,12Z,15Z)); PA(20:4(5Z,7E,11Z,14Z)-OH(9)/19:0); PA(20:4(5Z,7E,11Z,14Z)-OH(9)/19:2(10Z,13Z)); PA(20:4(5Z,7E,11Z,14Z)-OH(9)/20:0); PA(20:4(5Z,7E,11Z,14Z)-OH(9)/20:1(11Z)); PA(20:4(5Z,7E,11Z,14Z)-OH(9)/20:2(11Z,14Z)); PA(20:4(5Z,7E,11Z,14Z)-OH(9)/20:3(5Z,8Z,11Z)); PA(20:4(5Z,7E,11Z,14Z)-OH(9)/20:3(8Z,11Z,14Z)); PA(20:4(5Z,7E,11Z,14Z)-OH(9)/20:4(5Z,8Z,11Z,14Z)); PA(20:4(5Z,7E,11Z,14Z)-OH(9)/20:4(8Z,11Z,14Z,17Z)); PA(20:4(5Z,7E,11Z,14Z)-OH(9)/20:5(5Z,8Z,11Z,14Z,17Z)); PA(20:4(5Z,7E,11Z,14Z)-OH(9)/21:0); PA(20:4(5Z,7E,11Z,14Z)-OH(9)/22:0); PA(20:4(5Z,7E,11Z,14Z)-OH(9)/22:1(13Z)); PA(20:4(5Z,7E,11Z,14Z)-OH(9)/22:2(13Z,16Z)); PA(20:4(5Z,7E,11Z,14Z)-OH(9)/22:4(7Z,10Z,13Z,16Z)); PA(20:4(5Z,7E,11Z,14Z)-OH(9)/22:5(4Z,7Z,10Z,13Z,16Z)); PA(20:4(5Z,7E,11Z,14Z)-OH(9)/22:5(7Z,10Z,13Z,16Z,19Z)); PA(20:4(5Z,7E,11Z,14Z)-OH(9)/22:6(4Z,7Z,10Z,13Z,16Z,19Z)); PA(20:4(5Z,7E,11Z,14Z)-OH(9)/24:0); PA(20:4(5Z,7E,11Z,14Z)-OH(9)/24:1(15Z)); PA(20:4(5Z,7E,11Z,14Z)-OH(9)/2:0); PA(20:4(5Z,7E,11Z,14Z)-OH(9)/8:0); PA(20:4(5Z,7E,11Z,14Z)-OH(9)/a-13:0); PA(20:4(5Z,7E,11Z,14Z)-OH(9)/a-15:0); PA(20:4(5Z,7E,11Z,14Z)-OH(9)/a-17:0); PA(20:4(5Z,7E,11Z,14Z)-OH(9)/a-21:0); PA(20:4(5Z,7E,11Z,14Z)-OH(9)/a-25:0); PA(20:4(5Z,7E,11Z,14Z)-OH(9)/i-12:0); PA(20:4(5Z,7E,11Z,14Z)-OH(9)/i-13:0); PA(20:4(5Z,7E,11Z,14Z)-OH(9)/i-14:0); PA(20:4(5Z,7E,11Z,14Z)-OH(9)/i-15:0); PA(20:4(5Z,7E,11Z,14Z)-OH(9)/i-16:0); PA(20:4(5Z,7E,11Z,14Z)-OH(9)/i-17:0); PA(20:4(5Z,7E,11Z,14Z)-OH(9)/i-18:0); PA(20:4(5Z,7E,11Z,14Z)-OH(9)/i-19:0); PA(20:4(5Z,7E,11Z,14Z)-OH(9)/i-20:0); PA(20:4(5Z,7E,11Z,14Z)-OH(9)/i-21:0); PA(20:4(5Z,7E,11Z,14Z)-OH(9)/i-22:0); PA(20:4(5Z,7E,11Z,14Z)-OH(9)/i-24:0); PA(20:4(5Z,7E,11Z,14Z)-OH(9)/P-16:0); PA(20:4(5Z,8Z,10E,14Z)-OH(12S)/10:0); PA(20:4(5Z,8Z,10E,14Z)-OH(12S)/12:0); PA(20:4(5Z,8Z,10E,14Z)-OH(12S)/13:0); PA(20:4(5Z,8Z,10E,14Z)-OH(12S)/14:0); PA(20:4(5Z,8Z,10E,14Z)-OH(12S)/14:1(9Z)); PA(20:4(5Z,8Z,10E,14Z)-OH(12S)/15:0); PA(20:4(5Z,8Z,10E,14Z)-OH(12S)/16:0); PA(20:4(5Z,8Z,10E,14Z)-OH(12S)/16:1(9Z)); PA(20:4(5Z,8Z,10E,14Z)-OH(12S)/17:0); PA(20:4(5Z,8Z,10E,14Z)-OH(12S)/18:0); PA(20:4(5Z,8Z,10E,14Z)-OH(12S)/18:1(11Z)); PA(20:4(5Z,8Z,10E,14Z)-OH(12S)/18:1(9Z)); PA(20:4(5Z,8Z,10E,14Z)-OH(12S)/18:2(9Z,11Z)); PA(20:4(5Z,8Z,10E,14Z)-OH(12S)/18:2(9Z,12Z)); PA(20:4(5Z,8Z,10E,14Z)-OH(12S)/18:3(6Z,9Z,12Z)); PA(20:4(5Z,8Z,10E,14Z)-OH(12S)/18:3(9Z,12Z,15Z)); PA(20:4(5Z,8Z,10E,14Z)-OH(12S)/18:4(6Z,9Z,12Z,15Z)); PA(20:4(5Z,8Z,10E,14Z)-OH(12S)/19:0); PA(20:4(5Z,8Z,10E,14Z)-OH(12S)/19:2(10Z,13Z)); PA(20:4(5Z,8Z,10E,14Z)-OH(12S)/20:0); PA(20:4(5Z,8Z,10E,14Z)-OH(12S)/20:1(11Z)); PA(20:4(5Z,8Z,10E,14Z)-OH(12S)/20:2(11Z,14Z)); PA(20:4(5Z,8Z,10E,14Z)-OH(12S)/20:3(5Z,8Z,11Z)); PA(20:4(5Z,8Z,10E,14Z)-OH(12S)/20:3(8Z,11Z,14Z)); PA(20:4(5Z,8Z,10E,14Z)-OH(12S)/20:4(5Z,8Z,11Z,14Z)); PA(20:4(5Z,8Z,10E,14Z)-OH(12S)/20:4(8Z,11Z,14Z,17Z)); PA(20:4(5Z,8Z,10E,14Z)-OH(12S)/20:5(5Z,8Z,11Z,14Z,17Z)); PA(20:4(5Z,8Z,10E,14Z)-OH(12S)/21:0); PA(20:4(5Z,8Z,10E,14Z)-OH(12S)/22:0); PA(20:4(5Z,8Z,10E,14Z)-OH(12S)/22:1(13Z)); PA(20:4(5Z,8Z,10E,14Z)-OH(12S)/22:2(13Z,16Z)); PA(20:4(5Z,8Z,10E,14Z)-OH(12S)/22:4(7Z,10Z,13Z,16Z)); PA(20:4(5Z,8Z,10E,14Z)-OH(12S)/22:5(4Z,7Z,10Z,13Z,16Z)); PA(20:4(5Z,8Z,10E,14Z)-OH(12S)/22:5(7Z,10Z,13Z,16Z,19Z)); PA(20:4(5Z,8Z,10E,14Z)-OH(12S)/22:6(4Z,7Z,10Z,13Z,16Z,19Z)); PA(20:4(5Z,8Z,10E,14Z)-OH(12S)/24:0); PA(20:4(5Z,8Z,10E,14Z)-OH(12S)/24:1(15Z)); PA(20:4(5Z,8Z,10E,14Z)-OH(12S)/2:0); PA(20:4(5Z,8Z,10E,14Z)-OH(12S)/8:0); PA(20:4(5Z,8Z,10E,14Z)-OH(12S)/a-13:0); PA(20:4(5Z,8Z,10E,14Z)-OH(12S)/a-15:0); PA(20:4(5Z,8Z,10E,14Z)-OH(12S)/a-17:0); PA(20:4(5Z,8Z,10E,14Z)-OH(12S)/a-21:0); PA(20:4(5Z,8Z,10E,14Z)-OH(12S)/a-25:0); PA(20:4(5Z,8Z,10E,14Z)-OH(12S)/i-12:0); PA(20:4(5Z,8Z,10E,14Z)-OH(12S)/i-13:0); PA(20:4(5Z,8Z,10E,14Z)-OH(12S)/i-14:0); PA(20:4(5Z,8Z,10E,14Z)-OH(12S)/i-15:0); PA(20:4(5Z,8Z,10E,14Z)-OH(12S)/i-16:0); PA(20:4(5Z,8Z,10E,14Z)-OH(12S)/i-17:0); PA(20:4(5Z,8Z,10E,14Z)-OH(12S)/i-18:0); PA(20:4(5Z,8Z,10E,14Z)-OH(12S)/i-19:0); PA(20:4(5Z,8Z,10E,14Z)-OH(12S)/i-20:0); PA(20:4(5Z,8Z,10E,14Z)-OH(12S)/i-21:0); PA(20:4(5Z,8Z,10E,14Z)-OH(12S)/i-22:0); PA(20:4(5Z,8Z,10E,14Z)-OH(12S)/i-24:0); PA(20:4(5Z,8Z,10E,14Z)-OH(12S)/P-16:0); PA(20:4(5Z,8Z,11Z,13E)+=O(15)/10:0); PA(20:4(5Z,8Z,11Z,13E)+=O(15)/12:0); PA(20:4(5Z,8Z,11Z,13E)+=O(15)/13:0); PA(20:4(5Z,8Z,11Z,13E)+=O(15)/14:0); PA(20:4(5Z,8Z,11Z,13E)+=O(15)/14:1(9Z)); PA(20:4(5Z,8Z,11Z,13E)+=O(15)/15:0); PA(20:4(5Z,8Z,11Z,13E)+=O(15)/16:0); PA(20:4(5Z,8Z,11Z,13E)+=O(15)/16:1(9Z)); PA(20:4(5Z,8Z,11Z,13E)+=O(15)/17:0); PA(20:4(5Z,8Z,11Z,13E)+=O(15)/18:0); PA(20:4(5Z,8Z,11Z,13E)+=O(15)/18:1(11Z)); PA(20:4(5Z,8Z,11Z,13E)+=O(15)/18:1(9Z)); PA(20:4(5Z,8Z,11Z,13E)+=O(15)/18:2(9Z,11Z)); PA(20:4(5Z,8Z,11Z,13E)+=O(15)/18:2(9Z,12Z)); PA(20:4(5Z,8Z,11Z,13E)+=O(15)/18:3(6Z,9Z,12Z)); PA(20:4(5Z,8Z,11Z,13E)+=O(15)/18:3(9Z,12Z,15Z)); PA(20:4(5Z,8Z,11Z,13E)+=O(15)/18:4(6Z,9Z,12Z,15Z)); PA(20:4(5Z,8Z,11Z,13E)+=O(15)/19:0); PA(20:4(5Z,8Z,11Z,13E)+=O(15)/19:2(10Z,13Z)); PA(20:4(5Z,8Z,11Z,13E)+=O(15)/20:0); PA(20:4(5Z,8Z,11Z,13E)+=O(15)/20:1(11Z)); PA(20:4(5Z,8Z,11Z,13E)+=O(15)/20:2(11Z,14Z)); PA(20:4(5Z,8Z,11Z,13E)+=O(15)/20:3(5Z,8Z,11Z)); PA(20:4(5Z,8Z,11Z,13E)+=O(15)/20:3(8Z,11Z,14Z)); PA(20:4(5Z,8Z,11Z,13E)+=O(15)/20:4(5Z,8Z,11Z,14Z)); PA(20:4(5Z,8Z,11Z,13E)+=O(15)/20:4(8Z,11Z,14Z,17Z)); PA(20:4(5Z,8Z,11Z,13E)+=O(15)/20:5(5Z,8Z,11Z,14Z,17Z)); PA(20:4(5Z,8Z,11Z,13E)+=O(15)/21:0); PA(20:4(5Z,8Z,11Z,13E)+=O(15)/22:0); PA(20:4(5Z,8Z,11Z,13E)+=O(15)/22:1(13Z)); PA(20:4(5Z,8Z,11Z,13E)+=O(15)/22:2(13Z,16Z)); PA(20:4(5Z,8Z,11Z,13E)+=O(15)/22:4(7Z,10Z,13Z,16Z)); PA(20:4(5Z,8Z,11Z,13E)+=O(15)/22:5(4Z,7Z,10Z,13Z,16Z)); PA(20:4(5Z,8Z,11Z,13E)+=O(15)/22:5(7Z,10Z,13Z,16Z,19Z)); PA(20:4(5Z,8Z,11Z,13E)+=O(15)/22:6(4Z,7Z,10Z,13Z,16Z,19Z)); PA(20:4(5Z,8Z,11Z,13E)+=O(15)/24:0); PA(20:4(5Z,8Z,11Z,13E)+=O(15)/24:1(15Z)); PA(20:4(5Z,8Z,11Z,13E)+=O(15)/2:0); PA(20:4(5Z,8Z,11Z,13E)+=O(15)/8:0); PA(20:4(5Z,8Z,11Z,13E)+=O(15)/a-13:0); PA(20:4(5Z,8Z,11Z,13E)+=O(15)/a-15:0); PA(20:4(5Z,8Z,11Z,13E)+=O(15)/a-17:0); PA(20:4(5Z,8Z,11Z,13E)+=O(15)/a-21:0); PA(20:4(5Z,8Z,11Z,13E)+=O(15)/a-25:0); PA(20:4(5Z,8Z,11Z,13E)+=O(15)/i-12:0); PA(20:4(5Z,8Z,11Z,13E)+=O(15)/i-13:0); PA(20:4(5Z,8Z,11Z,13E)+=O(15)/i-14:0); PA(20:4(5Z,8Z,11Z,13E)+=O(15)/i-15:0); PA(20:4(5Z,8Z,11Z,13E)+=O(15)/i-16:0); PA(20:4(5Z,8Z,11Z,13E)+=O(15)/i-17:0); PA(20:4(5Z,8Z,11Z,13E)+=O(15)/i-18:0); PA(20:4(5Z,8Z,11Z,13E)+=O(15)/i-19:0); PA(20:4(5Z,8Z,11Z,13E)+=O(15)/i-20:0); PA(20:4(5Z,8Z,11Z,13E)+=O(15)/i-21:0); PA(20:4(5Z,8Z,11Z,13E)+=O(15)/i-22:0); PA(20:4(5Z,8Z,11Z,13E)+=O(15)/i-24:0); PA(20:4(5Z,8Z,11Z,13E)+=O(15)/P-16:0); PA(20:4(5Z,8Z,11Z,13E)-OH(15S)/10:0); PA(20:4(5Z,8Z,11Z,13E)-OH(15S)/12:0); PA(20:4(5Z,8Z,11Z,13E)-OH(15S)/13:0); PA(20:4(5Z,8Z,11Z,13E)-OH(15S)/14:0); PA(20:4(5Z,8Z,11Z,13E)-OH(15S)/14:1(9Z)); PA(20:4(5Z,8Z,11Z,13E)-OH(15S)/15:0); PA(20:4(5Z,8Z,11Z,13E)-OH(15S)/16:0); PA(20:4(5Z,8Z,11Z,13E)-OH(15S)/16:1(9Z)); PA(20:4(5Z,8Z,11Z,13E)-OH(15S)/17:0); PA(20:4(5Z,8Z,11Z,13E)-OH(15S)/18:0); PA(20:4(5Z,8Z,11Z,13E)-OH(15S)/18:1(11Z)); PA(20:4(5Z,8Z,11Z,13E)-OH(15S)/18:1(9Z)); PA(20:4(5Z,8Z,11Z,13E)-OH(15S)/18:2(9Z,11Z)); PA(20:4(5Z,8Z,11Z,13E)-OH(15S)/18:2(9Z,12Z)); PA(20:4(5Z,8Z,11Z,13E)-OH(15S)/18:3(6Z,9Z,12Z)); PA(20:4(5Z,8Z,11Z,13E)-OH(15S)/18:3(9Z,12Z,15Z)); PA(20:4(5Z,8Z,11Z,13E)-OH(15S)/18:4(6Z,9Z,12Z,15Z)); PA(20:4(5Z,8Z,11Z,13E)-OH(15S)/19:0); PA(20:4(5Z,8Z,11Z,13E)-OH(15S)/19:2(10Z,13Z)); PA(20:4(5Z,8Z,11Z,13E)-OH(15S)/20:0); PA(20:4(5Z,8Z,11Z,13E)-OH(15S)/20:1(11Z)); PA(20:4(5Z,8Z,11Z,13E)-OH(15S)/20:2(11Z,14Z)); PA(20:4(5Z,8Z,11Z,13E)-OH(15S)/20:3(5Z,8Z,11Z)); PA(20:4(5Z,8Z,11Z,13E)-OH(15S)/20:3(8Z,11Z,14Z)); PA(20:4(5Z,8Z,11Z,13E)-OH(15S)/20:4(5Z,8Z,11Z,14Z)); PA(20:4(5Z,8Z,11Z,13E)-OH(15S)/20:4(8Z,11Z,14Z,17Z)); PA(20:4(5Z,8Z,11Z,13E)-OH(15S)/20:5(5Z,8Z,11Z,14Z,17Z)); PA(20:4(5Z,8Z,11Z,13E)-OH(15S)/21:0); PA(20:4(5Z,8Z,11Z,13E)-OH(15S)/22:0); PA(20:4(5Z,8Z,11Z,13E)-OH(15S)/22:1(13Z)); PA(20:4(5Z,8Z,11Z,13E)-OH(15S)/22:2(13Z,16Z)); PA(20:4(5Z,8Z,11Z,13E)-OH(15S)/22:4(7Z,10Z,13Z,16Z)); PA(20:4(5Z,8Z,11Z,13E)-OH(15S)/22:5(4Z,7Z,10Z,13Z,16Z)); PA(20:4(5Z,8Z,11Z,13E)-OH(15S)/22:5(7Z,10Z,13Z,16Z,19Z)); PA(20:4(5Z,8Z,11Z,13E)-OH(15S)/22:6(4Z,7Z,10Z,13Z,16Z,19Z)); PA(20:4(5Z,8Z,11Z,13E)-OH(15S)/24:0); PA(20:4(5Z,8Z,11Z,13E)-OH(15S)/24:1(15Z)); PA(20:4(5Z,8Z,11Z,13E)-OH(15S)/2:0); PA(20:4(5Z,8Z,11Z,13E)-OH(15S)/8:0); PA(20:4(5Z,8Z,11Z,13E)-OH(15S)/a-13:0); PA(20:4(5Z,8Z,11Z,13E)-OH(15S)/a-15:0); PA(20:4(5Z,8Z,11Z,13E)-OH(15S)/a-17:0); PA(20:4(5Z,8Z,11Z,13E)-OH(15S)/a-21:0); PA(20:4(5Z,8Z,11Z,13E)-OH(15S)/a-25:0); PA(20:4(5Z,8Z,11Z,13E)-OH(15S)/i-12:0); PA(20:4(5Z,8Z,11Z,13E)-OH(15S)/i-13:0); PA(20:4(5Z,8Z,11Z,13E)-OH(15S)/i-14:0); PA(20:4(5Z,8Z,11Z,13E)-OH(15S)/i-15:0); PA(20:4(5Z,8Z,11Z,13E)-OH(15S)/i-16:0); PA(20:4(5Z,8Z,11Z,13E)-OH(15S)/i-17:0); PA(20:4(5Z,8Z,11Z,13E)-OH(15S)/i-18:0); PA(20:4(5Z,8Z,11Z,13E)-OH(15S)/i-19:0); PA(20:4(5Z,8Z,11Z,13E)-OH(15S)/i-20:0); PA(20:4(5Z,8Z,11Z,13E)-OH(15S)/i-21:0); PA(20:4(5Z,8Z,11Z,13E)-OH(15S)/i-22:0); PA(20:4(5Z,8Z,11Z,13E)-OH(15S)/i-24:0); PA(20:4(5Z,8Z,11Z,13E)-OH(15S)/P-16:0); PA(20:4(5Z,8Z,11Z,14Z)-OH(16R)/10:0); PA(20:4(5Z,8Z,11Z,14Z)-OH(16R)/12:0); PA(20:4(5Z,8Z,11Z,14Z)-OH(16R)/13:0); PA(20:4(5Z,8Z,11Z,14Z)-OH(16R)/14:0); PA(20:4(5Z,8Z,11Z,14Z)-OH(16R)/14:1(9Z)); PA(20:4(5Z,8Z,11Z,14Z)-OH(16R)/15:0); PA(20:4(5Z,8Z,11Z,14Z)-OH(16R)/16:0); PA(20:4(5Z,8Z,11Z,14Z)-OH(16R)/16:1(9Z)); PA(20:4(5Z,8Z,11Z,14Z)-OH(16R)/17:0); PA(20:4(5Z,8Z,11Z,14Z)-OH(16R)/18:0); PA(20:4(5Z,8Z,11Z,14Z)-OH(16R)/18:1(11Z)); PA(20:4(5Z,8Z,11Z,14Z)-OH(16R)/18:1(9Z)); PA(20:4(5Z,8Z,11Z,14Z)-OH(16R)/18:2(9Z,11Z)); PA(20:4(5Z,8Z,11Z,14Z)-OH(16R)/18:2(9Z,12Z)); PA(20:4(5Z,8Z,11Z,14Z)-OH(16R)/18:3(6Z,9Z,12Z)); PA(20:4(5Z,8Z,11Z,14Z)-OH(16R)/18:3(9Z,12Z,15Z)); PA(20:4(5Z,8Z,11Z,14Z)-OH(16R)/18:4(6Z,9Z,12Z,15Z)); PA(20:4(5Z,8Z,11Z,14Z)-OH(16R)/19:0); PA(20:4(5Z,8Z,11Z,14Z)-OH(16R)/19:2(10Z,13Z)); PA(20:4(5Z,8Z,11Z,14Z)-OH(16R)/20:0); PA(20:4(5Z,8Z,11Z,14Z)-OH(16R)/20:1(11Z)); PA(20:4(5Z,8Z,11Z,14Z)-OH(16R)/20:2(11Z,14Z)); PA(20:4(5Z,8Z,11Z,14Z)-OH(16R)/20:3(5Z,8Z,11Z)); PA(20:4(5Z,8Z,11Z,14Z)-OH(16R)/20:3(8Z,11Z,14Z)); PA(20:4(5Z,8Z,11Z,14Z)-OH(16R)/20:4(5Z,8Z,11Z,14Z)); PA(20:4(5Z,8Z,11Z,14Z)-OH(16R)/20:4(8Z,11Z,14Z,17Z)); PA(20:4(5Z,8Z,11Z,14Z)-OH(16R)/20:5(5Z,8Z,11Z,14Z,17Z)); PA(20:4(5Z,8Z,11Z,14Z)-OH(16R)/21:0); PA(20:4(5Z,8Z,11Z,14Z)-OH(16R)/22:0); PA(20:4(5Z,8Z,11Z,14Z)-OH(16R)/22:1(13Z)); PA(20:4(5Z,8Z,11Z,14Z)-OH(16R)/22:2(13Z,16Z)); PA(20:4(5Z,8Z,11Z,14Z)-OH(16R)/22:4(7Z,10Z,13Z,16Z)); PA(20:4(5Z,8Z,11Z,14Z)-OH(16R)/22:5(4Z,7Z,10Z,13Z,16Z)); PA(20:4(5Z,8Z,11Z,14Z)-OH(16R)/22:5(7Z,10Z,13Z,16Z,19Z)); PA(20:4(5Z,8Z,11Z,14Z)-OH(16R)/22:6(4Z,7Z,10Z,13Z,16Z,19Z)); PA(20:4(5Z,8Z,11Z,14Z)-OH(16R)/24:0); PA(20:4(5Z,8Z,11Z,14Z)-OH(16R)/24:1(15Z)); PA(20:4(5Z,8Z,11Z,14Z)-OH(16R)/2:0); PA(20:4(5Z,8Z,11Z,14Z)-OH(16R)/8:0); PA(20:4(5Z,8Z,11Z,14Z)-OH(16R)/a-13:0); PA(20:4(5Z,8Z,11Z,14Z)-OH(16R)/a-15:0); PA(20:4(5Z,8Z,11Z,14Z)-OH(16R)/a-17:0); PA(20:4(5Z,8Z,11Z,14Z)-OH(16R)/a-21:0); PA(20:4(5Z,8Z,11Z,14Z)-OH(16R)/a-25:0); PA(20:4(5Z,8Z,11Z,14Z)-OH(16R)/i-12:0); PA(20:4(5Z,8Z,11Z,14Z)-OH(16R)/i-13:0); PA(20:4(5Z,8Z,11Z,14Z)-OH(16R)/i-14:0); PA(20:4(5Z,8Z,11Z,14Z)-OH(16R)/i-15:0); PA(20:4(5Z,8Z,11Z,14Z)-OH(16R)/i-16:0); PA(20:4(5Z,8Z,11Z,14Z)-OH(16R)/i-17:0); PA(20:4(5Z,8Z,11Z,14Z)-OH(16R)/i-18:0); PA(20:4(5Z,8Z,11Z,14Z)-OH(16R)/i-19:0); PA(20:4(5Z,8Z,11Z,14Z)-OH(16R)/i-20:0); PA(20:4(5Z,8Z,11Z,14Z)-OH(16R)/i-21:0); PA(20:4(5Z,8Z,11Z,14Z)-OH(16R)/i-22:0); PA(20:4(5Z,8Z,11Z,14Z)-OH(16R)/i-24:0); PA(20:4(5Z,8Z,11Z,14Z)-OH(16R)/P-16:0); PA(20:4(5Z,8Z,11Z,14Z)-OH(17)/10:0); PA(20:4(5Z,8Z,11Z,14Z)-OH(17)/12:0); PA(20:4(5Z,8Z,11Z,14Z)-OH(17)/13:0); PA(20:4(5Z,8Z,11Z,14Z)-OH(17)/14:0); PA(20:4(5Z,8Z,11Z,14Z)-OH(17)/14:1(9Z)); PA(20:4(5Z,8Z,11Z,14Z)-OH(17)/15:0); PA(20:4(5Z,8Z,11Z,14Z)-OH(17)/16:0); PA(20:4(5Z,8Z,11Z,14Z)-OH(17)/16:1(9Z)); PA(20:4(5Z,8Z,11Z,14Z)-OH(17)/17:0); PA(20:4(5Z,8Z,11Z,14Z)-OH(17)/18:0); PA(20:4(5Z,8Z,11Z,14Z)-OH(17)/18:1(11Z)); PA(20:4(5Z,8Z,11Z,14Z)-OH(17)/18:1(9Z)); PA(20:4(5Z,8Z,11Z,14Z)-OH(17)/18:2(9Z,11Z)); PA(20:4(5Z,8Z,11Z,14Z)-OH(17)/18:2(9Z,12Z)); PA(20:4(5Z,8Z,11Z,14Z)-OH(17)/18:3(6Z,9Z,12Z)); PA(20:4(5Z,8Z,11Z,14Z)-OH(17)/18:3(9Z,12Z,15Z)); PA(20:4(5Z,8Z,11Z,14Z)-OH(17)/18:4(6Z,9Z,12Z,15Z)); PA(20:4(5Z,8Z,11Z,14Z)-OH(17)/19:0); PA(20:4(5Z,8Z,11Z,14Z)-OH(17)/19:2(10Z,13Z)); PA(20:4(5Z,8Z,11Z,14Z)-OH(17)/20:0); PA(20:4(5Z,8Z,11Z,14Z)-OH(17)/20:1(11Z)); PA(20:4(5Z,8Z,11Z,14Z)-OH(17)/20:2(11Z,14Z)); PA(20:4(5Z,8Z,11Z,14Z)-OH(17)/20:3(5Z,8Z,11Z)); PA(20:4(5Z,8Z,11Z,14Z)-OH(17)/20:3(8Z,11Z,14Z)); PA(20:4(5Z,8Z,11Z,14Z)-OH(17)/20:4(5Z,8Z,11Z,14Z)); PA(20:4(5Z,8Z,11Z,14Z)-OH(17)/20:4(8Z,11Z,14Z,17Z)); PA(20:4(5Z,8Z,11Z,14Z)-OH(17)/20:5(5Z,8Z,11Z,14Z,17Z)); PA(20:4(5Z,8Z,11Z,14Z)-OH(17)/21:0); PA(20:4(5Z,8Z,11Z,14Z)-OH(17)/22:0); PA(20:4(5Z,8Z,11Z,14Z)-OH(17)/22:1(13Z)); PA(20:4(5Z,8Z,11Z,14Z)-OH(17)/22:2(13Z,16Z)); PA(20:4(5Z,8Z,11Z,14Z)-OH(17)/22:4(7Z,10Z,13Z,16Z)); PA(20:4(5Z,8Z,11Z,14Z)-OH(17)/22:5(4Z,7Z,10Z,13Z,16Z)); PA(20:4(5Z,8Z,11Z,14Z)-OH(17)/22:5(7Z,10Z,13Z,16Z,19Z)); PA(20:4(5Z,8Z,11Z,14Z)-OH(17)/22:6(4Z,7Z,10Z,13Z,16Z,19Z)); PA(20:4(5Z,8Z,11Z,14Z)-OH(17)/24:0); PA(20:4(5Z,8Z,11Z,14Z)-OH(17)/24:1(15Z)); PA(20:4(5Z,8Z,11Z,14Z)-OH(17)/2:0); PA(20:4(5Z,8Z,11Z,14Z)-OH(17)/8:0); PA(20:4(5Z,8Z,11Z,14Z)-OH(17)/a-13:0); PA(20:4(5Z,8Z,11Z,14Z)-OH(17)/a-15:0); PA(20:4(5Z,8Z,11Z,14Z)-OH(17)/a-17:0); PA(20:4(5Z,8Z,11Z,14Z)-OH(17)/a-21:0); PA(20:4(5Z,8Z,11Z,14Z)-OH(17)/a-25:0); PA(20:4(5Z,8Z,11Z,14Z)-OH(17)/i-12:0); PA(20:4(5Z,8Z,11Z,14Z)-OH(17)/i-13:0); PA(20:4(5Z,8Z,11Z,14Z)-OH(17)/i-14:0); PA(20:4(5Z,8Z,11Z,14Z)-OH(17)/i-15:0); PA(20:4(5Z,8Z,11Z,14Z)-OH(17)/i-16:0); PA(20:4(5Z,8Z,11Z,14Z)-OH(17)/i-17:0); PA(20:4(5Z,8Z,11Z,14Z)-OH(17)/i-18:0); PA(20:4(5Z,8Z,11Z,14Z)-OH(17)/i-19:0); PA(20:4(5Z,8Z,11Z,14Z)-OH(17)/i-20:0); PA(20:4(5Z,8Z,11Z,14Z)-OH(17)/i-21:0); PA(20:4(5Z,8Z,11Z,14Z)-OH(17)/i-22:0); PA(20:4(5Z,8Z,11Z,14Z)-OH(17)/i-24:0); PA(20:4(5Z,8Z,11Z,14Z)-OH(17)/P-16:0); PA(20:4(5Z,8Z,11Z,14Z)-OH(18R)/10:0); PA(20:4(5Z,8Z,11Z,14Z)-OH(18R)/12:0); PA(20:4(5Z,8Z,11Z,14Z)-OH(18R)/13:0); PA(20:4(5Z,8Z,11Z,14Z)-OH(18R)/14:0); PA(20:4(5Z,8Z,11Z,14Z)-OH(18R)/14:1(9Z)); PA(20:4(5Z,8Z,11Z,14Z)-OH(18R)/15:0); PA(20:4(5Z,8Z,11Z,14Z)-OH(18R)/16:0); PA(20:4(5Z,8Z,11Z,14Z)-OH(18R)/16:1(9Z)); PA(20:4(5Z,8Z,11Z,14Z)-OH(18R)/17:0); PA(20:4(5Z,8Z,11Z,14Z)-OH(18R)/18:0); PA(20:4(5Z,8Z,11Z,14Z)-OH(18R)/18:1(11Z)); PA(20:4(5Z,8Z,11Z,14Z)-OH(18R)/18:1(9Z)); PA(20:4(5Z,8Z,11Z,14Z)-OH(18R)/18:2(9Z,11Z)); PA(20:4(5Z,8Z,11Z,14Z)-OH(18R)/18:2(9Z,12Z)); PA(20:4(5Z,8Z,11Z,14Z)-OH(18R)/18:3(6Z,9Z,12Z)); PA(20:4(5Z,8Z,11Z,14Z)-OH(18R)/18:3(9Z,12Z,15Z)); PA(20:4(5Z,8Z,11Z,14Z)-OH(18R)/18:4(6Z,9Z,12Z,15Z)); PA(20:4(5Z,8Z,11Z,14Z)-OH(18R)/19:0); PA(20:4(5Z,8Z,11Z,14Z)-OH(18R)/19:2(10Z,13Z)); PA(20:4(5Z,8Z,11Z,14Z)-OH(18R)/20:0); PA(20:4(5Z,8Z,11Z,14Z)-OH(18R)/20:1(11Z)); PA(20:4(5Z,8Z,11Z,14Z)-OH(18R)/20:2(11Z,14Z)); PA(20:4(5Z,8Z,11Z,14Z)-OH(18R)/20:3(5Z,8Z,11Z)); PA(20:4(5Z,8Z,11Z,14Z)-OH(18R)/20:3(8Z,11Z,14Z)); PA(20:4(5Z,8Z,11Z,14Z)-OH(18R)/20:4(5Z,8Z,11Z,14Z)); PA(20:4(5Z,8Z,11Z,14Z)-OH(18R)/20:4(8Z,11Z,14Z,17Z)); PA(20:4(5Z,8Z,11Z,14Z)-OH(18R)/20:5(5Z,8Z,11Z,14Z,17Z)); PA(20:4(5Z,8Z,11Z,14Z)-OH(18R)/21:0); PA(20:4(5Z,8Z,11Z,14Z)-OH(18R)/22:0); PA(20:4(5Z,8Z,11Z,14Z)-OH(18R)/22:1(13Z)); PA(20:4(5Z,8Z,11Z,14Z)-OH(18R)/22:2(13Z,16Z)); PA(20:4(5Z,8Z,11Z,14Z)-OH(18R)/22:4(7Z,10Z,13Z,16Z)); PA(20:4(5Z,8Z,11Z,14Z)-OH(18R)/22:5(4Z,7Z,10Z,13Z,16Z)); PA(20:4(5Z,8Z,11Z,14Z)-OH(18R)/22:5(7Z,10Z,13Z,16Z,19Z)); PA(20:4(5Z,8Z,11Z,14Z)-OH(18R)/22:6(4Z,7Z,10Z,13Z,16Z,19Z)); PA(20:4(5Z,8Z,11Z,14Z)-OH(18R)/24:0); PA(20:4(5Z,8Z,11Z,14Z)-OH(18R)/24:1(15Z)); PA(20:4(5Z,8Z,11Z,14Z)-OH(18R)/2:0); PA(20:4(5Z,8Z,11Z,14Z)-OH(18R)/8:0); PA(20:4(5Z,8Z,11Z,14Z)-OH(18R)/a-13:0); PA(20:4(5Z,8Z,11Z,14Z)-OH(18R)/a-15:0); PA(20:4(5Z,8Z,11Z,14Z)-OH(18R)/a-17:0); PA(20:4(5Z,8Z,11Z,14Z)-OH(18R)/a-21:0); PA(20:4(5Z,8Z,11Z,14Z)-OH(18R)/a-25:0); PA(20:4(5Z,8Z,11Z,14Z)-OH(18R)/i-12:0); PA(20:4(5Z,8Z,11Z,14Z)-OH(18R)/i-13:0); PA(20:4(5Z,8Z,11Z,14Z)-OH(18R)/i-14:0); PA(20:4(5Z,8Z,11Z,14Z)-OH(18R)/i-15:0); PA(20:4(5Z,8Z,11Z,14Z)-OH(18R)/i-16:0); PA(20:4(5Z,8Z,11Z,14Z)-OH(18R)/i-17:0); PA(20:4(5Z,8Z,11Z,14Z)-OH(18R)/i-18:0); PA(20:4(5Z,8Z,11Z,14Z)-OH(18R)/i-19:0); PA(20:4(5Z,8Z,11Z,14Z)-OH(18R)/i-20:0); PA(20:4(5Z,8Z,11Z,14Z)-OH(18R)/i-21:0); PA(20:4(5Z,8Z,11Z,14Z)-OH(18R)/i-22:0); PA(20:4(5Z,8Z,11Z,14Z)-OH(18R)/i-24:0); PA(20:4(5Z,8Z,11Z,14Z)-OH(18R)/P-16:0); PA(20:4(5Z,8Z,11Z,14Z)-OH(19S)/10:0); PA(20:4(5Z,8Z,11Z,14Z)-OH(19S)/12:0); PA(20:4(5Z,8Z,11Z,14Z)-OH(19S)/13:0); PA(20:4(5Z,8Z,11Z,14Z)-OH(19S)/14:0); PA(20:4(5Z,8Z,11Z,14Z)-OH(19S)/14:1(9Z)); PA(20:4(5Z,8Z,11Z,14Z)-OH(19S)/15:0); PA(20:4(5Z,8Z,11Z,14Z)-OH(19S)/16:0); PA(20:4(5Z,8Z,11Z,14Z)-OH(19S)/16:1(9Z)); PA(20:4(5Z,8Z,11Z,14Z)-OH(19S)/17:0); PA(20:4(5Z,8Z,11Z,14Z)-OH(19S)/18:0); PA(20:4(5Z,8Z,11Z,14Z)-OH(19S)/18:1(11Z)); PA(20:4(5Z,8Z,11Z,14Z)-OH(19S)/18:1(9Z)); PA(20:4(5Z,8Z,11Z,14Z)-OH(19S)/18:2(9Z,11Z)); PA(20:4(5Z,8Z,11Z,14Z)-OH(19S)/18:2(9Z,12Z)); PA(20:4(5Z,8Z,11Z,14Z)-OH(19S)/18:3(6Z,9Z,12Z)); PA(20:4(5Z,8Z,11Z,14Z)-OH(19S)/18:3(9Z,12Z,15Z)); PA(20:4(5Z,8Z,11Z,14Z)-OH(19S)/18:4(6Z,9Z,12Z,15Z)); PA(20:4(5Z,8Z,11Z,14Z)-OH(19S)/19:0); PA(20:4(5Z,8Z,11Z,14Z)-OH(19S)/19:2(10Z,13Z)); PA(20:4(5Z,8Z,11Z,14Z)-OH(19S)/20:0); PA(20:4(5Z,8Z,11Z,14Z)-OH(19S)/20:1(11Z)); PA(20:4(5Z,8Z,11Z,14Z)-OH(19S)/20:2(11Z,14Z)); PA(20:4(5Z,8Z,11Z,14Z)-OH(19S)/20:3(5Z,8Z,11Z)); PA(20:4(5Z,8Z,11Z,14Z)-OH(19S)/20:3(8Z,11Z,14Z)); PA(20:4(5Z,8Z,11Z,14Z)-OH(19S)/20:4(5Z,8Z,11Z,14Z)); PA(20:4(5Z,8Z,11Z,14Z)-OH(19S)/20:4(8Z,11Z,14Z,17Z)); PA(20:4(5Z,8Z,11Z,14Z)-OH(19S)/20:5(5Z,8Z,11Z,14Z,17Z)); PA(20:4(5Z,8Z,11Z,14Z)-OH(19S)/21:0); PA(20:4(5Z,8Z,11Z,14Z)-OH(19S)/22:0); PA(20:4(5Z,8Z,11Z,14Z)-OH(19S)/22:1(13Z)); PA(20:4(5Z,8Z,11Z,14Z)-OH(19S)/22:2(13Z,16Z)); PA(20:4(5Z,8Z,11Z,14Z)-OH(19S)/22:4(7Z,10Z,13Z,16Z)); PA(20:4(5Z,8Z,11Z,14Z)-OH(19S)/22:5(4Z,7Z,10Z,13Z,16Z)); PA(20:4(5Z,8Z,11Z,14Z)-OH(19S)/22:5(7Z,10Z,13Z,16Z,19Z)); PA(20:4(5Z,8Z,11Z,14Z)-OH(19S)/22:6(4Z,7Z,10Z,13Z,16Z,19Z)); PA(20:4(5Z,8Z,11Z,14Z)-OH(19S)/24:0); PA(20:4(5Z,8Z,11Z,14Z)-OH(19S)/24:1(15Z)); PA(20:4(5Z,8Z,11Z,14Z)-OH(19S)/2:0); PA(20:4(5Z,8Z,11Z,14Z)-OH(19S)/8:0); PA(20:4(5Z,8Z,11Z,14Z)-OH(19S)/a-13:0); PA(20:4(5Z,8Z,11Z,14Z)-OH(19S)/a-15:0); PA(20:4(5Z,8Z,11Z,14Z)-OH(19S)/a-17:0); PA(20:4(5Z,8Z,11Z,14Z)-OH(19S)/a-21:0); PA(20:4(5Z,8Z,11Z,14Z)-OH(19S)/a-25:0); PA(20:4(5Z,8Z,11Z,14Z)-OH(19S)/i-12:0); PA(20:4(5Z,8Z,11Z,14Z)-OH(19S)/i-13:0); PA(20:4(5Z,8Z,11Z,14Z)-OH(19S)/i-14:0); PA(20:4(5Z,8Z,11Z,14Z)-OH(19S)/i-15:0); PA(20:4(5Z,8Z,11Z,14Z)-OH(19S)/i-16:0); PA(20:4(5Z,8Z,11Z,14Z)-OH(19S)/i-17:0); PA(20:4(5Z,8Z,11Z,14Z)-OH(19S)/i-18:0); PA(20:4(5Z,8Z,11Z,14Z)-OH(19S)/i-19:0); PA(20:4(5Z,8Z,11Z,14Z)-OH(19S)/i-20:0); PA(20:4(5Z,8Z,11Z,14Z)-OH(19S)/i-21:0); PA(20:4(5Z,8Z,11Z,14Z)-OH(19S)/i-22:0); PA(20:4(5Z,8Z,11Z,14Z)-OH(19S)/i-24:0); PA(20:4(5Z,8Z,11Z,14Z)-OH(19S)/P-16:0); PA(20:4(5Z,8Z,11Z,14Z)-OH(20)/10:0); PA(20:4(5Z,8Z,11Z,14Z)-OH(20)/12:0); PA(20:4(5Z,8Z,11Z,14Z)-OH(20)/13:0); PA(20:4(5Z,8Z,11Z,14Z)-OH(20)/14:0); PA(20:4(5Z,8Z,11Z,14Z)-OH(20)/14:1(9Z)); PA(20:4(5Z,8Z,11Z,14Z)-OH(20)/15:0); PA(20:4(5Z,8Z,11Z,14Z)-OH(20)/16:0); PA(20:4(5Z,8Z,11Z,14Z)-OH(20)/16:1(9Z)); PA(20:4(5Z,8Z,11Z,14Z)-OH(20)/17:0); PA(20:4(5Z,8Z,11Z,14Z)-OH(20)/18:0); PA(20:4(5Z,8Z,11Z,14Z)-OH(20)/18:1(11Z)); PA(20:4(5Z,8Z,11Z,14Z)-OH(20)/18:1(9Z)); PA(20:4(5Z,8Z,11Z,14Z)-OH(20)/18:2(9Z,11Z)); PA(20:4(5Z,8Z,11Z,14Z)-OH(20)/18:2(9Z,12Z)); PA(20:4(5Z,8Z,11Z,14Z)-OH(20)/18:3(6Z,9Z,12Z)); PA(20:4(5Z,8Z,11Z,14Z)-OH(20)/18:3(9Z,12Z,15Z)); PA(20:4(5Z,8Z,11Z,14Z)-OH(20)/18:4(6Z,9Z,12Z,15Z)); PA(20:4(5Z,8Z,11Z,14Z)-OH(20)/19:0); PA(20:4(5Z,8Z,11Z,14Z)-OH(20)/19:2(10Z,13Z)); PA(20:4(5Z,8Z,11Z,14Z)-OH(20)/20:0); PA(20:4(5Z,8Z,11Z,14Z)-OH(20)/20:1(11Z)); PA(20:4(5Z,8Z,11Z,14Z)-OH(20)/20:2(11Z,14Z)); PA(20:4(5Z,8Z,11Z,14Z)-OH(20)/20:3(5Z,8Z,11Z)); PA(20:4(5Z,8Z,11Z,14Z)-OH(20)/20:3(8Z,11Z,14Z)); PA(20:4(5Z,8Z,11Z,14Z)-OH(20)/20:4(5Z,8Z,11Z,14Z)); PA(20:4(5Z,8Z,11Z,14Z)-OH(20)/20:4(8Z,11Z,14Z,17Z)); PA(20:4(5Z,8Z,11Z,14Z)-OH(20)/20:5(5Z,8Z,11Z,14Z,17Z)); PA(20:4(5Z,8Z,11Z,14Z)-OH(20)/21:0); PA(20:4(5Z,8Z,11Z,14Z)-OH(20)/22:0); PA(20:4(5Z,8Z,11Z,14Z)-OH(20)/22:1(13Z)); PA(20:4(5Z,8Z,11Z,14Z)-OH(20)/22:2(13Z,16Z)); PA(20:4(5Z,8Z,11Z,14Z)-OH(20)/22:4(7Z,10Z,13Z,16Z)); PA(20:4(5Z,8Z,11Z,14Z)-OH(20)/22:5(4Z,7Z,10Z,13Z,16Z)); PA(20:4(5Z,8Z,11Z,14Z)-OH(20)/22:5(7Z,10Z,13Z,16Z,19Z)); PA(20:4(5Z,8Z,11Z,14Z)-OH(20)/22:6(4Z,7Z,10Z,13Z,16Z,19Z)); PA(20:4(5Z,8Z,11Z,14Z)-OH(20)/24:0); PA(20:4(5Z,8Z,11Z,14Z)-OH(20)/24:1(15Z)); PA(20:4(5Z,8Z,11Z,14Z)-OH(20)/2:0); PA(20:4(5Z,8Z,11Z,14Z)-OH(20)/8:0); PA(20:4(5Z,8Z,11Z,14Z)-OH(20)/a-13:0); PA(20:4(5Z,8Z,11Z,14Z)-OH(20)/a-15:0); PA(20:4(5Z,8Z,11Z,14Z)-OH(20)/a-17:0); PA(20:4(5Z,8Z,11Z,14Z)-OH(20)/a-21:0); PA(20:4(5Z,8Z,11Z,14Z)-OH(20)/a-25:0); PA(20:4(5Z,8Z,11Z,14Z)-OH(20)/i-12:0); PA(20:4(5Z,8Z,11Z,14Z)-OH(20)/i-13:0); PA(20:4(5Z,8Z,11Z,14Z)-OH(20)/i-14:0); PA(20:4(5Z,8Z,11Z,14Z)-OH(20)/i-15:0); PA(20:4(5Z,8Z,11Z,14Z)-OH(20)/i-16:0); PA(20:4(5Z,8Z,11Z,14Z)-OH(20)/i-17:0); PA(20:4(5Z,8Z,11Z,14Z)-OH(20)/i-18:0); PA(20:4(5Z,8Z,11Z,14Z)-OH(20)/i-19:0); PA(20:4(5Z,8Z,11Z,14Z)-OH(20)/i-20:0); PA(20:4(5Z,8Z,11Z,14Z)-OH(20)/i-21:0); PA(20:4(5Z,8Z,11Z,14Z)-OH(20)/i-22:0); PA(20:4(5Z,8Z,11Z,14Z)-OH(20)/i-24:0); PA(20:4(5Z,8Z,11Z,14Z)-OH(20)/P-16:0); PA(20:4(5Z,8Z,11Z,14Z)/14:0); PA(20:4(5Z,8Z,11Z,14Z)/14:1(9Z)); PA(20:4(5Z,8Z,11Z,14Z)/15:0); PA(20:4(5Z,8Z,11Z,14Z)/16:0); PA(20:4(5Z,8Z,11Z,14Z)/16:1(9Z)); PA(20:4(5Z,8Z,11Z,14Z)/18:0); PA(20:4(5Z,8Z,11Z,14Z)/18:1(11Z)); PA(20:4(5Z,8Z,11Z,14Z)/18:1(12Z)-2OH(9,10)); PA(20:4(5Z,8Z,11Z,14Z)/18:1(12Z)-O(9S,10R)); PA(20:4(5Z,8Z,11Z,14Z)/18:1(9Z)); PA(20:4(5Z,8Z,11Z,14Z)/18:1(9Z)-O(12,13)); PA(20:4(5Z,8Z,11Z,14Z)/18:2(10E,12Z)+=O(9)); PA(20:4(5Z,8Z,11Z,14Z)/18:2(9Z,11E)+=O(13)); PA(20:4(5Z,8Z,11Z,14Z)/18:2(9Z,12Z)); PA(20:4(5Z,8Z,11Z,14Z)/18:3(10,12,15)-OH(9)); PA(20:4(5Z,8Z,11Z,14Z)/18:3(6Z,9Z,12Z)); PA(20:4(5Z,8Z,11Z,14Z)/18:3(9,11,15)-OH(13)); PA(20:4(5Z,8Z,11Z,14Z)/18:3(9Z,12Z,15Z)); PA(20:4(5Z,8Z,11Z,14Z)/18:4(6Z,9Z,12Z,15Z)); PA(20:4(5Z,8Z,11Z,14Z)/20:0); PA(20:4(5Z,8Z,11Z,14Z)/20:1(11Z)); PA(20:4(5Z,8Z,11Z,14Z)/20:2(11Z,14Z)); PA(20:4(5Z,8Z,11Z,14Z)/20:3(5Z,11Z,14Z)-O(8,9)); PA(20:4(5Z,8Z,11Z,14Z)/20:3(5Z,8Z,11Z)); PA(20:4(5Z,8Z,11Z,14Z)/20:3(5Z,8Z,11Z)-O(14R,15S)); PA(20:4(5Z,8Z,11Z,14Z)/20:3(5Z,8Z,14Z)-O(11S,12R)); PA(20:4(5Z,8Z,11Z,14Z)/20:3(6,8,11)-OH(5)); PA(20:4(5Z,8Z,11Z,14Z)/20:3(8Z,11Z,14Z)); PA(20:4(5Z,8Z,11Z,14Z)/20:3(8Z,11Z,14Z)-2OH(5,6)); PA(20:4(5Z,8Z,11Z,14Z)/20:3(8Z,11Z,14Z)-O(5,6)); PA(20:4(5Z,8Z,11Z,14Z)/20:4(5E,8Z,12Z,14Z)-OH(11R)); PA(20:4(5Z,8Z,11Z,14Z)/20:4(5Z,7E,11Z,14Z)-OH(9)); PA(20:4(5Z,8Z,11Z,14Z)/20:4(5Z,8Z,10E,14Z)-OH(12S)); PA(20:4(5Z,8Z,11Z,14Z)/20:4(5Z,8Z,11Z,13E)+=O(15)); PA(20:4(5Z,8Z,11Z,14Z)/20:4(5Z,8Z,11Z,13E)-OH(15S)); PA(20:4(5Z,8Z,11Z,14Z)/20:4(5Z,8Z,11Z,14Z)); PA(20:4(5Z,8Z,11Z,14Z)/20:4(5Z,8Z,11Z,14Z)-OH(16R)); PA(20:4(5Z,8Z,11Z,14Z)/20:4(5Z,8Z,11Z,14Z)-OH(17)); PA(20:4(5Z,8Z,11Z,14Z)/20:4(5Z,8Z,11Z,14Z)-OH(18R)); PA(20:4(5Z,8Z,11Z,14Z)/20:4(5Z,8Z,11Z,14Z)-OH(19S)); PA(20:4(5Z,8Z,11Z,14Z)/20:4(5Z,8Z,11Z,14Z)-OH(20)); PA(20:4(5Z,8Z,11Z,14Z)/20:4(6E,8Z,11Z,13E)-2OH(5S,15S)); PA(20:4(5Z,8Z,11Z,14Z)/20:4(6E,8Z,11Z,14Z)+=O(5)); PA(20:4(5Z,8Z,11Z,14Z)/20:4(6E,8Z,11Z,14Z)-OH(5S))

Protein: Probable phospholipid-transporting ATPase IM (gene ATP8B4, UniProt Q8TF62, HMDBP01463, locus 15q21.2); also called ATPase class I type 8B member 4 (part 16 of 22)